Anaplerotic Reactions in Escherichia coli (genome 562.19211)
Subsystem of BiGGr 562_19211, a genome-scale metabolic model of Escherichia coli (genome 562.19211). It holds 7 reactions and 10 genes.
The model file names no subsystems; reactions are grouped by the subsystem or pathway that their identifiers have in BiGG, VMH, KEGG or MetaCyc, so a group may be only a fragment of its pathway.

1. Isocitrate lyase, EC 4.1.3.1
   isocitrate(3-) -> glyoxylate + succinate(2-)  (cytosol)
   Genes: DFKJHPJM_04191

2. malate synthase, EC 2.3.3.9
   acetyl-CoA(4-) + glyoxylate + H2O -> coenzyme A(4-) + hydron + (S)-malate(2-)  (cytosol)
   Genes: DFKJHPJM_04192 or DFKJHPJM_00773

3. malic enzyme (NAD), EC 1.1.1.38, 1.1.1.39
   (S)-malate(2-) + NAD(1-) -> CO2 + NADH(2-) + pyruvate  (cytosol)
   Genes: DFKJHPJM_02232

4. malic enzyme (NADP), EC 1.1.1.40
   (S)-malate(2-) + NADP(3-) -> CO2 + NADPH(4-) + pyruvate  (cytosol)
   Genes: DFKJHPJM_01275

5. inorganic triphosphatase, EC 3.6.1.25
   H2O + triphosphate(4-) -> hydron + phosphate + diphosphate(3-)  (cytosol)
   Genes: DFKJHPJM_01234 or DFKJHPJM_01022 or DFKJHPJM_00687

6. phosphoenolpyruvate carboxykinase, EC 4.1.1.49
   ATP(4-) + oxaloacetate(2-) -> ADP(3-) + CO2 + phosphonatoenolpyruvate  (cytosol)
   Genes: DFKJHPJM_00342

7. phosphoenolpyruvate carboxylase, EC 4.1.1.31
   CO2 + H2O + phosphonatoenolpyruvate -> hydron + oxaloacetate(2-) + phosphate  (cytosol)
   Genes: DFKJHPJM_04251

Genes: DFKJHPJM_00342, DFKJHPJM_02232, DFKJHPJM_04191, DFKJHPJM_04251, DFKJHPJM_04192, DFKJHPJM_00773, DFKJHPJM_01275, DFKJHPJM_01234, DFKJHPJM_01022, DFKJHPJM_00687